Lipopolysaccharide biosynthesis in Rhodococcus equi ATCC 33707
Subsystem of AGORA 1.03 Rhodococcus equi ATCC 33707, a genome-scale metabolic model of Rhodococcus equi ATCC 33707. It holds 29 reactions and 3 genes.

reaction | equation | compartment | EC | gene rule | PMID
3-Deoxy-D-manno-octulosonate synthase | D-Arabinose + pyruvate => 3-Deoxy-D-manno-2-octulosonate | cytosol | - | unknown gene | -
3-deoxy-manno-octulosonate cytidylyltransferase | CTP + 3-Deoxy-D-manno-2-octulosonate => CMP-3-deoxy-D-manno-octulosonate + Diphosphate | cytosol | 2.7.7.38 | g.26854.CDS.907 | -
3-deoxy-D-manno-octulosonic acid transferase | CMP-3-deoxy-D-manno-octulosonate + KDO-lipid IV(A) <=> CMP + proton + KDO(2)-lipid IV(A) | cytosol | - | unknown gene | -
Endotoxin Synthesis (lauroyl transferase) | Dodecanoyl-ACP (n-C12:0ACP) + KDO(2)-lipid IV(A) => acyl carrier protein + KDO(2)-lipid IV(A) with laurate | cytosol | 2.3.1.241 | unknown gene | -
Endotoxin Synthesis (myristoyl transferase) | KDO(2)-lipid IV(A) with laurate + Myristoyl-ACP (n-C14:0ACP) => acyl carrier protein + KDO(2)-lipid (A) | cytosol | 2.3.1.243 | unknown gene | -
heptosyltransferase I (LPS core synthesis) | ADP-L-glycero-D-manno-heptose + KDO(2)-lipid (A) => ADP + proton + heptosyl-kdo2-lipidA | cytosol | 2.4 | unknown gene | -
heptosyltransferase II (LPS core synthesis) | ADP-L-glycero-D-manno-heptose + heptosyl-kdo2-lipidA => ADP + proton + heptosyl-heptosyl-kdo2-lipidA | cytosol | 2 | g.26854.CDS.1257 | -
LPS heptose kinase I (LPS core synthesis) | ATP + heptosyl-heptosyl-kdo2-lipidA => ADP + proton + phospho-heptosyl-heptosyl-kdo2-lipidA | cytosol | - | unknown gene | -
heptosyltransferase III (LPS core synthesis) | ADP-L-glycero-D-manno-heptose + phospho-heptosyl-heptosyl-kdo2-lipidA => ADP + proton + heptosyl-phospho-heptosyl-heptosyl-kdo2-lipidA | cytosol | - | unknown gene | -
LPS heptose kinase II (LPS core synthesis) | ATP + heptosyl-phospho-heptosyl-heptosyl-kdo2-lipidA => ADP + proton + phospho-heptosyl-phospho-heptosyl-heptosyl-kdo2-lipidA | cytosol | - | unknown gene | -
3-deoxy-D-manno-octulosonic acid transferase III (LPS core biosynthesis) | CMP-3-deoxy-D-manno-octulosonate + phospho-heptosyl-phospho-heptosyl-heptosyl-kdo2-lipidA => CMP + proton + kdo-phospho-heptosyl-phospho-heptosyl-heptosyl-kdo2-lipidA | cytosol | - | unknown gene | -
rhamnosyltransferase I (LPS core biosynthesis) | dTDP-L-rhamnose + kdo-phospho-heptosyl-phospho-heptosyl-heptosyl-kdo2-lipidA => dTDP + proton + inner core oligosaccharide lipid A (E coli) | cytosol | - | unknown gene | -
glucosyltransferase I (LPS core synthesis) | inner core oligosaccharide lipid A (E coli) + UDPglucose => glucosyl-inner core oligosaccharide lipid A + proton + UDP | cytosol | - | unknown gene | -
galactosyltransferase I (LPS core synthesis) | glucosyl-inner core oligosaccharide lipid A + UDPglucose => galactosyl-glucosyl-inner core oligosaccharide lipid A + proton + UDP | cytosol | - | unknown gene | -
glucosyltransferase II (LPS core synthesis) | galactosyl-glucosyl-inner core oligosaccharide lipid A + UDPglucose => glucosyl-galactosyl-glucosyl-inner core oligosaccharide lipid A + proton + UDP | cytosol | - | unknown gene | -
glucosyltransferase III (LPS core synthesis) | glucosyl-galactosyl-glucosyl-inner core oligosaccharide lipid A + UDPglucose => glucosyl-glucosyl-galactosyl-glucosyl-inner core oligosaccharide lipid A + proton + UDP | cytosol | - | unknown gene | -
heptosyltransferase IV (LPS core synthesis) | ADP-L-glycero-D-manno-heptose + glucosyl-glucosyl-galactosyl-glucosyl-inner core oligosaccharide lipid A => ADP + core oligosaccharide lipid A + proton | cytosol | 2.4.1.56 | unknown gene | -
3-deoxy-D-manno-octulosonic acid transferase | CMP-3-deoxy-D-manno-octulosonate + 2,3,23-Tetrakis(beta-hydroxymyristoyl)-D-glucosaminyl-1,6-beta-D-glucosamine 1,4-bisphosphate => CMP + proton + KDO-lipid IV(A) | cytosol | 2.4.99.12 | unknown gene | -
sedoheptulose 7-phosphate isomerase (reversible) | Sedoheptulose 7-phosphate <=> D-Glycero-D-manno-heptose 7-phosphate | cytosol | - | unknown gene | -
D-glycero-D-manno-heptose 7-phosphate kinase | ATP + D-Glycero-D-manno-heptose 7-phosphate => ADP + D-Glycero-D-manno-heptose 1,7-bisphosphate + proton | cytosol | - | unknown gene | -
D-glycero-D-manno-heptose 1,7-bisphosphate phosphatase | D-Glycero-D-manno-heptose 1,7-bisphosphate + Water => D-Glycero-D-manno-heptose 1-phosphate + hydrogenphosphate | cytosol | - | unknown gene | -
D-glycero-D-manno-hepose 1-phosphate adenyltransferase | ATP + D-Glycero-D-manno-heptose 1-phosphate + proton => ADP-D-glycero-D-manno-heptose + Diphosphate | cytosol | 2.7.7.70 | unknown gene | -
ADP-D-glycero-D-manno-heptose epimerase | ADP-D-glycero-D-manno-heptose => ADP-L-glycero-D-manno-heptose | cytosol | 5.1.3.20 | unknown gene | -
dTDP-4-dehydrorhamnose reductase, reversible | dTDP-4-dehydro-6-deoxy-L-mannose(2-) + proton + Nicotinamide adenine dinucleotide phosphate - reduced <=> dTDP-L-rhamnose + Nicotinamide adenine dinucleotide phosphate | cytosol | - | ((g.26854.CDS.3375)) or ((g.26854.CDS.3375)) | -
UDP-3-O-acetylglucosamine deacetylase | Water + UDP-3-O-(3-hydroxytetradecanoyl)-N-acetylglucosamine => acetate + UDP-3-O-(3-hydroxytetradecanoyl)-D-glucosamine | cytosol | 3.5.1.108 | unknown gene | -
UDP-3-O-(3-hydroxymyristoyl)glucosamine acyltransferase | (R)-3-Hydroxytetradecanoyl-[acyl-carrier protein] + UDP-3-O-(3-hydroxytetradecanoyl)-D-glucosamine => acyl carrier protein + proton + UDP-2,3-bis(3-hydroxytetradecanoyl)glucosamine | cytosol | 2.3.1.191 | unknown gene | -
Lipid A disaccaride synthase | 2,3-Bis(3-hydroxytetradecanoyl)-beta-D-glucosaminyl 1-phosphate + UDP-2,3-bis(3-hydroxytetradecanoyl)glucosamine => proton + Lipid A Disaccharide + UDP | cytosol | 2.4.1.182 | unknown gene | -
Tetraacyldisaccharide 4kinase | ATP + Lipid A Disaccharide => ADP + proton + 2,3,23-Tetrakis(beta-hydroxymyristoyl)-D-glucosaminyl-1,6-beta-D-glucosamine 1,4-bisphosphate | cytosol | 2.7.1.130 | unknown gene | -
UDP-sugar hydrolase | Water + UDP-2,3-bis(3-hydroxytetradecanoyl)glucosamine => 2 proton + 2,3-Bis(3-hydroxytetradecanoyl)-beta-D-glucosaminyl 1-phosphate + UMP | cytosol | 3.6.1.54 | unknown gene | -